Path2Models BMID000000141384: beta-Alanine metabolism
Organism: Thermanaerovibrio acidaminovorans (strain ATCC 49978 / DSM 6589 / Su883)
6 reactions and 8 genes.
The model assigns no subsystems; reactions are grouped by the KEGG pathway of their KEGG reaction, so a group may be only a fragment of its pathway. Arrows are two-way because the pipeline did not curate directions.

reaction | equation | compartment | EC | gene rule | PMID
MNXR4895_i: S-adenosylmethioninamine:spermidine 3-aminopropyltransferase | H(+) + 5'-S-methyl-5'-thioadenosine + spermine(4+) <=> spermidine(3+) + S-adenosylmethioninaminium | intracellular | 2.5.1.16, 2.5.1.22 | Taci_0060 | -
MNXR4088_i: (R)-Pantoate:beta-alanine ligase (AMP-forming) | H(+) + diphosphate(3-) + AMP + (R)-pantothenate <=> beta-alanine zwitterion + ATP + (R)-pantoate | intracellular | 6.3.2.1 | Taci_0464 or MetaCyc_GH4K_464_MONOMER | -
MNXR855_i: L-aspartate 1-carboxy-lyase (beta-alanine-forming) | H(+) + L-aspartate(1-) <=> CO(2) + beta-alanine zwitterion | intracellular | 4.1.1.11, 4.1.1.15 | Taci_0465 or MetaCyc_GH4K_465_MONOMER | -
MNXR5290_i: N-Carbamoyl-beta-alanine amidohydrolase | 2 H(+) + H2O + N-carbamoyl-beta-alaninate <=> CO(2) + beta-alanine zwitterion + NH4(+) | intracellular | 3.5.1.6 | MetaCyc_GH4K_408_MONOMER | -
MNXR1810_i: 5,6-Dihydrouracil:NADP+ oxidoreductase | H(+) + uracil + NADPH <=> NADP(+) + 5,6-dihydrouracil | intracellular | 1.3.1.1, 1.3.1.2 | - | -
MNXR1580_i: 5,6-Dihydrouracil amidohydrolase | H2O + 5,6-dihydrouracil <=> H(+) + N-carbamoyl-beta-alaninate | intracellular | 3.5.2.2 | Taci_0430 or MetaCyc_GH4K_430_MONOMER | -

Genes: Taci_0430, MetaCyc_GH4K_430_MONOMER, Taci_0060, Taci_0464, MetaCyc_GH4K_464_MONOMER, Taci_0465, MetaCyc_GH4K_465_MONOMER, MetaCyc_GH4K_408_MONOMER